One subsystem of Path2Models BMID000000141569, a genome-scale metabolic model of Fervidobacterium pennivorans (strain DSM 9078 / Ven5): 16 reactions and 20 genes.
The model assigns no subsystems; reactions are grouped by the KEGG pathway of their KEGG reaction, so a group may be only a fragment of its pathway. Arrows are two-way because the pipeline did not curate directions.

1. D-fructose-1,6-bisphosphate D-glyceraldehyde-3-phosphate-lyase (glycerone-phosphate-forming), EC 4.1.2.13
   D-fructofuranose 1,6-bisphosphate(4-) <-> D-glyceraldehyde 3-phosphate + glycerone phosphate  (intracellular)
   Genes: Ferpe_0489

2. D-glyceraldehyde-3-phosphate:NAD+ oxidoreductase (phosphorylating), EC 1.2.1.12, 1.2.1.13, 1.2.1.59
   H(+) + NADH(2-) + 3-phosphonato-D-glyceroyl phosphate(4-) <-> D-glyceraldehyde 3-phosphate + NAD(+) + phosphate  (intracellular)
   Genes: Ferpe_0274

3. D-glyceraldehyde-3-phosphate aldose-ketose-isomerase, EC 5.3.1.1
   glycerone phosphate <-> D-glyceraldehyde 3-phosphate  (intracellular)
   Genes: Ferpe_0277

4. Sedoheptulose-7-phosphate:D-glyceraldehyde-3-phosphate glycolaldehyde transferase, EC 2.2.1.1
   sedoheptulose 7-phosphate(2-) + D-glyceraldehyde 3-phosphate <-> D-xylulose 5-phosphate(2-) + D-ribose 5-phosphate  (intracellular)
   Genes: Ferpe_1232 or Ferpe_1233 or Ferpe_1960

5. D-ribose-5-phosphate aldose-ketose-isomerase, EC 5.3.1.20, 5.3.1.6
   D-ribulose 5-phosphate(2-) <-> D-ribose 5-phosphate  (intracellular)
   Genes: Ferpe_0994 or Ferpe_1229

6. D-Ribulose-5-phosphate 3-epimerase, EC 5.1.3.1
   D-xylulose 5-phosphate(2-) <-> D-ribulose 5-phosphate(2-)  (intracellular)
   Genes: Ferpe_1095

7. D-Fructose 6-phosphate:D-glyceraldehyde-3-phosphate glycolaldehyde transferase, EC 2.2.1.1
   D-xylulose 5-phosphate(2-) + D-erythrose 4-phosphate(2-) <-> D-glyceraldehyde 3-phosphate + beta-D-fructofuranose 6-phosphate(2-)  (intracellular)
   Genes: Ferpe_1232 or Ferpe_1233 or Ferpe_1960

8. D-glyceraldehyde-3-phosphate:NADP+ oxidoreductase (phosphorylating), EC 1.2.1.13, 1.2.1.59
   H(+) + 3-phosphonato-D-glyceroyl phosphate(4-) + NADPH <-> NADP(+) + D-glyceraldehyde 3-phosphate + phosphate  (intracellular)
   Genes: Ferpe_0274

9. D-Fructose-1,6-bisphosphate 1-phosphohydrolase, EC 3.1.3.11
   H2O + D-fructofuranose 1,6-bisphosphate(4-) <-> beta-D-fructofuranose 6-phosphate(2-) + phosphate  (intracellular)
   Genes: Ferpe_1596 or Ferpe_1452 or Ferpe_1765 or Ferpe_1774 or Ferpe_1975

10. (S)-malate:NAD+ oxidoreductase (decarboxylating), EC 1.1.1.38, 1.1.1.39, 1.1.1.40, 4.1.1.3
   NAD(+) + (S)-malate <-> NADH(2-) + CO(2) + pyruvate  (intracellular)
   Genes: Ferpe_0524

11. ATP:oxaloacetate carboxy-lyase (transphosphorylating;phosphoenolpyruvate-forming), EC 4.1.1.49
   CO(2) + ADP + phosphoenolpyruvate <-> ATP + oxaloacetate  (intracellular)
   Genes: Ferpe_1804

12. L-Aspartate:2-oxoglutarate aminotransferase, EC 2.6.1.1
   oxaloacetate + L-glutamate <-> 2-oxoglutarate + L-aspartate(1-)  (intracellular)
   Genes: Ferpe_1083 or Ferpe_1560

13. phosphate:oxaloacetate carboxy-lyase (adding phosphate;phosphoenolpyruvate-forming), EC 4.1.1.31
   H(+) + oxaloacetate + phosphate <-> CO(2) + H2O + phosphoenolpyruvate  (intracellular)
   Genes: Ferpe_1804

14. ATP:pyruvate,phosphate phosphotransferase, EC 2.7.9.1
   pyruvate + ATP + phosphate <-> H(+) + diphosphate(3-) + AMP + phosphoenolpyruvate  (intracellular)
   Genes: Ferpe_0884

15. Sedoheptulose 1,7-bisphosphate D-glyceraldehyde-3-phosphate-lyase, EC 4.1.2.-, 4.1.2.13
   D-erythrose 4-phosphate(2-) + glycerone phosphate <-> sedoheptulose 1,7-bisphosphate(4-)  (intracellular)
   Genes: Ferpe_0489

16. ATP:3-phospho-D-glycerate 1-phosphotransferase, EC 2.7.2.3
   3-phosphonato-D-glyceroyl phosphate(4-) + ADP <-> 3-phospho-D-glycerate + ATP  (intracellular)
   Genes: Ferpe_0276

Genes: Ferpe_0489, Ferpe_0274, Ferpe_0277, Ferpe_1596, Ferpe_1452, Ferpe_1765, Ferpe_1774, Ferpe_1975, Ferpe_0276, Ferpe_1804, Ferpe_1232, Ferpe_1233, Ferpe_1960, Ferpe_0994, Ferpe_1229, Ferpe_1095, Ferpe_1083, Ferpe_1560, Ferpe_0884, Ferpe_0524

Subsystem: Carbon fixation in photosynthetic organisms